Pathway: Glutathione metabolism - Streptococcus pyogenes M1 GAS (serotype M1)
KEGG pathway spy00480
Organism: Streptococcus pyogenes M1 GAS (serotype M1) (Prokaryotes > Bacteria > Bacilli > Streptococcus)
The steps and any description are KEGG's general ones. This genome's genes are matched to them by orthology.
Class: Metabolism > Metabolism of other amino acids

Reactions
- NADPH + Glutathione disulfide => NADP+ + Glutathione. 2 Glutathione + NADP+ <=> Glutathione disulfide + NADPH + H+ (R00115, EC 1.8.1.7). Catalysed by glutathione reductase (NADPH): gor (SPy_0813).
- Glutathione => Glutathione disulfide. Hydrogen peroxide + 2 Glutathione <=> Glutathione disulfide + 2 H2O (R00274, EC 1.11.1.9). Catalysed by glutathione peroxidase: bsaA (SPy_0605).
- Cys-Gly => Glycine + L-Cysteine. Cys-Gly + H2O <=> L-Cysteine + Glycine (R00899, EC 3.4.11.2). Catalysed by aminopeptidase N: pepN (SPy_1239).
- RX + Glutathione => R-S-Glutathione. RX + Glutathione <=> Halide + R-S-Glutathione (R03522, EC 2.5.1.18). Catalysed by glutathione S-transferase: SPy_0917.
- R-S-Cysteinylglycine => S-Substituted L-cysteine + Glycine. R-S-Cysteinylglycine + H2O <=> S-Substituted L-cysteine + Glycine (R04951, EC 3.4.11.2). Catalysed by aminopeptidase N: pepN.
